# Homologous recombination - Flavobacterium sp. CFS9
KEGG pathway flq03440
Organism: Flavobacterium sp. CFS9 (Prokaryotes > Bacteria > Bacteroidota > Flavobacterium)
Genes are placed on KEGG's reference pathway by orthology. The organism may not use every step.
Only part of this genome's gene assignments is listed here.
Class: Genetic Information Processing > Replication and repair

[Genes]
  ruvC (CFS9_19270): crossover junction endodeoxyribonuclease RuvC [K01159; EC 3.1.21.10]
  dnaG (CFS9_23630): DNA primase [K02316; EC 2.7.7.101]
  polA (CFS9_21730): DNA polymerase I [K02335; EC 2.7.7.7]
  dnaE_1 (CFS9_18650): DNA polymerase III subunit alpha [K02337; EC 2.7.7.7]
  CFS9_26030: DNA polymerase III subunit alpha [K02337; EC 2.7.7.7]
  dnaE_2 (CFS9_37330): DNA polymerase III subunit alpha [K02337; EC 2.7.7.7]
  dnaN (CFS9_38870): DNA polymerase III subunit beta [K02338; EC 2.7.7.7]
  holA (CFS9_36430): DNA polymerase III subunit delta [K02340; EC 2.7.7.7]
  dnaX (CFS9_00560): DNA polymerase III subunit gamma/tau [K02343; EC 2.7.7.7]
  recA (CFS9_15770): recombination protein RecA [K03553]
  recO (CFS9_12750): DNA repair protein RecO (recombination protein O) [K03584]
  recF (CFS9_08240): DNA replication and repair protein RecF [K03629]
  recN (CFS9_33030): DNA repair protein RecN (Recombination protein N) [K03631]
  CFS9_07680: ATP-dependent DNA helicase RecQ [K03654; EC 5.6.2.4]
  recQ_1 (CFS9_08870): ATP-dependent DNA helicase RecQ [K03654; EC 5.6.2.4]
  recQ_2 (CFS9_35120): ATP-dependent DNA helicase RecQ [K03654; EC 5.6.2.4]
  recG (CFS9_36580): ATP-dependent DNA helicase RecG [K03655; EC 5.6.2.4]
  priA (CFS9_32830): primosomal protein N' (replication factor Y) (superfamily II helicase) [K04066; EC 5.6.2.4]
  recJ (CFS9_11870): single-stranded-DNA-specific exonuclease [K07462; EC 3.1.-.-]
